One subsystem of 103621.21 (emmamglass/ProbioticsAndWomensHealth), a genome-scale metabolic model of Actinomyces urogenitalis: 5 reactions and 6 genes.
The model file names no subsystems; reactions are grouped by the subsystem or pathway that their identifiers have in BiGG, VMH, KEGG or MetaCyc, so a group may be only a fragment of its pathway.
Identifiers like cai:Caci_2071 are KEGG genes, often of other species, which seem to stand in for this genome's matching genes.

reaction | equation | compartment | EC | gene rule | PMID
4-isopropenyl-7-methyloxepan-2-one lactonohydrolase | (4S,7R)-4-Isopropenyl-7-methyl-2-oxo-oxepanone + H2O => (3S)-6-Hydroxy-3-isopropenyl-heptanoate + H+ | cytosol | 3.1.1.83 | cai:Caci_2071 or bgp:BGL_1c32620 | -
limonene,NADPH:oxygen oxidoreductase | (+)-Limonene + NADPH + O2 + H+ => Limonene oxide + H2O + NADP | cytosol | 1.14.13.107 | mthn:4412656_02907 or spkc:KC8_08220 or req:REQ_44050 or thaa:CFI11_01855 | -
(S)-limonene,NADH:oxygen oxidoreductase | Limonene + NADH + O2 + H+ => (4S)-Limonene-1,2-epoxide + H2O + NAD | cytosol | 1.14.13.107 | mthn:4412656_02907 or spkc:KC8_08220 or req:REQ_44050 or thaa:CFI11_01855 | -
Limonene 1,2-Monooxygenase | NADH + O2 + H+ + (+)-Limonene => H2O + NAD + Limonene oxide | cytosol | 1.14.13.107 | mthn:4412656_02907 or spkc:KC8_08220 or req:REQ_44050 or thaa:CFI11_01855 | -
(S)-limonene,NADPH:oxygen oxidoreductase | NADPH + O2 + H+ + Limonene => H2O + NADP + (4S)-Limonene-1,2-epoxide | cytosol | 1.14.13.107 | mthn:4412656_02907 or spkc:KC8_08220 or req:REQ_44050 or thaa:CFI11_01855 | -

Subsystem: Limonene and pinene degradation